Pathway: Peptidoglycan biosynthesis - Weissella tructae W-1
KEGG pathway wtr00550
Organism: Weissella tructae W-1 (Prokaryotes > Bacteria > Bacilli > Weissella)
The steps and any description are KEGG's general ones. This genome's genes are matched to them by orthology.
Only part of this genome's gene assignments is listed here.
Class: Metabolism > Glycan biosynthesis and metabolism

[Reactions]
* UDP-N-acetyl-alpha-D-glucosamine => UDP-N-acetyl-3-(1-carboxyvinyl)-D-glucosamine. Phosphoenolpyruvate + UDP-N-acetyl-alpha-D-glucosamine <=> UDP-N-acetyl-3-(1-carboxyvinyl)-D-glucosamine + Orthophosphate (R00660, EC 2.5.1.7). Catalysed by UDP-N-acetylglucosamine 1-carboxyvinyltransferase: KHQ32_00405.
* UDP-N-acetyl-3-(1-carboxyvinyl)-D-glucosamine => UDP-N-acetylmuramate. UDP-N-acetylmuramate + NAD+ <=> UDP-N-acetyl-3-(1-carboxyvinyl)-D-glucosamine + NADH + H+ (R03191, EC 1.3.1.98). Catalysed by UDP-N-acetylmuramate dehydrogenase: murB (KHQ32_01160).
* UDP-N-acetylmuramate => UDP-N-acetylmuramoyl-L-alanine. ATP + UDP-N-acetylmuramate + L-Alanine <=> ADP + Orthophosphate + UDP-N-acetylmuramoyl-L-alanine (R03193, EC 6.3.2.8). Catalysed by UDP-N-acetylmuramate--alanine ligase: KHQ32_02750.
* UDP-N-acetylmuramoyl-L-alanine => UDP-N-acetylmuramoyl-L-alanyl-D-glutamate. ATP + UDP-N-acetylmuramoyl-L-alanine + D-Glutamate <=> ADP + Orthophosphate + UDP-N-acetylmuramoyl-L-alanyl-D-glutamate (R02783, EC 6.3.2.9). Catalysed by UDP-N-acetylmuramoylalanine--D-glutamate ligase: KHQ32_01715.
* UDP-N-acetylmuramoyl-L-alanyl-gamma-D-glutamyl-L-lysine + D-Alanyl-D-alanine => UDPMurNAc(oyl-L-Ala-D-gamma-Glu-L-Lys-D-Ala-D-Ala). ATP + UDP-N-acetylmuramoyl-L-alanyl-gamma-D-glutamyl-L-lysine + D-Alanyl-D-alanine <=> ADP + Orthophosphate + UDPMurNAc(oyl-L-Ala-D-gamma-Glu-L-Lys-D-Ala-D-Ala) (R04573, EC 6.3.2.10). Catalysed by UDP-N-acetylmuramoyl-tripeptide--D-alanyl-D-alanine ligase: KHQ32_00610.
* UDPMurNAc(oyl-L-Ala-D-gamma-Glu-L-Lys-D-Ala-D-Ala) + di-trans,poly-cis-Undecaprenyl phosphate => MurAc(oyl-L-Ala-D-gamma-Glu-L-Lys-D-Ala-D-Ala)-diphospho-undecaprenol. UDPMurNAc(oyl-L-Ala-D-gamma-Glu-L-Lys-D-Ala-D-Ala) + di-trans,poly-cis-Undecaprenyl phosphate <=> UMP + MurAc(oyl-L-Ala-D-gamma-Glu-L-Lys-D-Ala-D-Ala)-diphospho-undecaprenol (R05629, EC 2.7.8.13). Catalysed by phospho-N-acetylmuramoyl-pentapeptide-transferase: mraY (KHQ32_01710).
* MurAc(oyl-L-Ala-D-gamma-Glu-L-Lys-D-Ala-D-Ala)-diphospho-undecaprenol => Undecaprenyl-diphospho-N-acetylmuramoyl-(N-acetylglucosamine)-L-alanyl-gamma-D-glutamyl-L-lysyl-D-alanyl-D-alanine. MurAc(oyl-L-Ala-D-gamma-Glu-L-Lys-D-Ala-D-Ala)-diphospho-undecaprenol + UDP-N-acetyl-alpha-D-glucosamine <=> Undecaprenyl-diphospho-N-acetylmuramoyl-(N-acetylglucosamine)-L-alanyl-gamma-D-glutamyl-L-lysyl-D-alanyl-D-alanine + UDP (R05662, EC 2.4.1.227). Catalysed by UDP-N-acetylglucosamine--N-acetylmuramyl-(pentapeptide) pyrophosphoryl-undecaprenol N-acetylglucosamine transferase: murG (KHQ32_01720).
* Undecaprenyl-diphospho-N-acetylmuramoyl-(N-acetylglucosamine)-L-alanyl-gamma-D-glutamyl-L-lysyl-D-alanyl-D-alanine => Undecaprenyl-diphospho-N-acetylmuramoyl-(N-acetylglucosamine)-L-alanyl-D-isoglutaminyl-L-lysyl-D-alanyl-D-alanine. ATP + Undecaprenyl-diphospho-N-acetylmuramoyl-(N-acetylglucosamine)-L-alanyl-gamma-D-glutamyl-L-lysyl-D-alanyl-D-alanine + Ammonia <=> ADP + Orthophosphate + Undecaprenyl-diphospho-N-acetylmuramoyl-(N-acetylglucosamine)-L-alanyl-D-isoglutaminyl-L-lysyl-D-alanyl-D-alanine (R05030, EC 6.3.5.13). Catalysed by lipid II isoglutaminyl synthase (glutamine-hydrolysing): KHQ32_06365; lipid II isoglutaminyl synthase (glutamine-hydrolysing): KHQ32_06370.
* Undecaprenyl-diphospho-N-acetylmuramoyl-(N-acetylglucosamine)-L-alanyl-gamma-D-glutamyl-L-lysyl-D-alanyl-D-alanine => Undecaprenyl-diphospho-N-acetylmuramoyl-(N-acetylglucosamine)-L-alanyl-gamma-D-glutamyl-L-lysyl-(L-alanyl)-D-alanyl-D-alanine. L-Alanyl-tRNA + Undecaprenyl-diphospho-N-acetylmuramoyl-(N-acetylglucosamine)-L-alanyl-gamma-D-glutamyl-L-lysyl-D-alanyl-D-alanine <=> tRNA(Ala) + Undecaprenyl-diphospho-N-acetylmuramoyl-(N-acetylglucosamine)-L-alanyl-gamma-D-glutamyl-L-lysyl-(L-alanyl)-D-alanyl-D-alanine (R08779, EC 2.3.2.10). Catalysed by serine/alanine adding enzyme: KHQ32_05625.
* UDP-N-acetylmuramoyl-L-alanyl-D-glutamate => UDP-N-acetylmuramoyl-L-alanyl-gamma-D-glutamyl-meso-2,6-diaminopimelate. ATP + UDP-N-acetylmuramoyl-L-alanyl-D-glutamate + meso-2,6-Diaminoheptanedioate <=> ADP + Orthophosphate + UDP-N-acetylmuramoyl-L-alanyl-gamma-D-glutamyl-meso-2,6-diaminopimelate (R02788, EC 6.3.2.13). Catalysed by UDP-N-acetylmuramoyl-L-alanyl-D-glutamate--2,6-diaminopimelate ligase: KHQ32_04580.
* UDP-N-acetylmuramoyl-L-alanyl-gamma-D-glutamyl-meso-2,6-diaminopimelate + D-Alanyl-D-alanine => UDP-N-acetylmuramoyl-L-alanyl-D-glutamyl-6-carboxy-L-lysyl-D-alanyl-D-alanine. ATP + UDP-N-acetylmuramoyl-L-alanyl-gamma-D-glutamyl-meso-2,6-diaminopimelate + D-Alanyl-D-alanine <=> ADP + Orthophosphate + UDP-N-acetylmuramoyl-L-alanyl-D-glutamyl-6-carboxy-L-lysyl-D-alanyl-D-alanine (R04617, EC 6.3.2.10). Catalysed by UDP-N-acetylmuramoyl-tripeptide--D-alanyl-D-alanine ligase: KHQ32_00610.
* UDP-N-acetylmuramoyl-L-alanyl-D-glutamyl-6-carboxy-L-lysyl-D-alanyl-D-alanine + di-trans,poly-cis-Undecaprenyl phosphate => Undecaprenyl-diphospho-N-acetylmuramoyl-L-alanyl-D-glutamyl-meso-2,6-diaminopimeloyl-D-alanyl-D-alanine. UDP-N-acetylmuramoyl-L-alanyl-D-glutamyl-6-carboxy-L-lysyl-D-alanyl-D-alanine + di-trans,poly-cis-Undecaprenyl phosphate <=> UMP + Undecaprenyl-diphospho-N-acetylmuramoyl-L-alanyl-D-glutamyl-meso-2,6-diaminopimeloyl-D-alanyl-D-alanine (R05630, EC 2.7.8.13). Catalysed by phospho-N-acetylmuramoyl-pentapeptide-transferase: mraY.
* Undecaprenyl-diphospho-N-acetylmuramoyl-L-alanyl-D-glutamyl-meso-2,6-diaminopimeloyl-D-alanyl-D-alanine => Undecaprenyl-diphospho-N-acetylmuramoyl-(N-acetylglucosamine)-L-alanyl-D-glutamyl-meso-2,6-diaminopimeloyl-D-alanyl-D-alanine. Undecaprenyl-diphospho-N-acetylmuramoyl-L-alanyl-D-glutamyl-meso-2,6-diaminopimeloyl-D-alanyl-D-alanine + UDP-N-acetyl-alpha-D-glucosamine <=> Undecaprenyl-diphospho-N-acetylmuramoyl-(N-acetylglucosamine)-L-alanyl-D-glutamyl-meso-2,6-diaminopimeloyl-D-alanyl-D-alanine + UDP (R05032, EC 2.4.1.227). Catalysed by UDP-N-acetylglucosamine--N-acetylmuramyl-(pentapeptide) pyrophosphoryl-undecaprenol N-acetylglucosamine transferase: murG.
* UDP-N-acetyl-3-(1-carboxyvinyl)-D-glucosamine => UDP-N-acetylmuramate. UDP-N-acetylmuramate + NADP+ <=> UDP-N-acetyl-3-(1-carboxyvinyl)-D-glucosamine + NADPH + H+ (R03192, EC 1.3.1.98). Catalysed by UDP-N-acetylmuramate dehydrogenase: murB.
* D-Alanine <=> D-Alanyl-D-alanine. ATP + 2 D-Alanine <=> ADP + Orthophosphate + D-Alanyl-D-alanine (R01150, EC 6.3.2.4). Catalysed by D-alanine-D-alanine ligase: KHQ32_05190.
* di-trans,poly-cis-Undecaprenol => di-trans,poly-cis-Undecaprenyl phosphate. ATP + di-trans,poly-cis-Undecaprenol <=> ADP + di-trans,poly-cis-Undecaprenyl phosphate (R05626, EC 2.7.1.66). Catalysed by undecaprenol kinase: KHQ32_02110.
* trans,trans-Farnesyl diphosphate => di-trans,poly-cis-Undecaprenyl diphosphate. trans,trans-Farnesyl diphosphate + 8 Isopentenyl diphosphate <=> di-trans,poly-cis-Undecaprenyl diphosphate + 8 Diphosphate (R06447, EC 2.5.1.31). Catalysed by undecaprenyl diphosphate synthase: KHQ32_00705.
* di-trans,poly-cis-Undecaprenyl diphosphate => di-trans,poly-cis-Undecaprenyl phosphate. di-trans,poly-cis-Undecaprenyl diphosphate + H2O <=> di-trans,poly-cis-Undecaprenyl phosphate + Orthophosphate (R05627, EC 3.6.1.27). Catalysed by undecaprenyl-diphosphatase: KHQ32_01305.

[Other genes on the map]
* KHQ32_03315: penicillin-binding protein [K05366; EC 2.4.99.28, 3.4.16.4]
* KHQ32_00625: rod shape-determining protein RodA [K05837; EC 2.4.99.28]
* KHQ32_02835: serine hydrolase [K07258; EC 3.4.16.4]
* KHQ32_05500: D-alanyl-D-alanine carboxypeptidase [K07258; EC 3.4.16.4]
* KHQ32_06280: serine hydrolase [K07258; EC 3.4.16.4]
* KHQ32_06275: M15 family metallopeptidase [K07260; EC 3.4.17.14]
* KHQ32_01705: penicillin-binding protein [K08724]
* KHQ32_04560: PBP1A family penicillin-binding protein [K12555; EC 2.4.99.28, 3.4.16.4]
